Purine metabolism - Streptomyces sp. CLI2509
KEGG pathway stcl00230
Organism: Streptomyces sp. CLI2509 (Prokaryotes > Bacteria > Actinomycetota > Streptomyces)
Projected from a reference pathway through KEGG orthologs, so not all of it need apply to this organism.
Only part of this genome's gene assignments is listed here.
Class: Metabolism > Nucleotide metabolism

Reactions
- Allantoate <=> Urea. Allantoate + H2O <=> (S)-Ureidoglycolate + Urea (R02422, EC 3.5.3.4). Catalysed by allantoicase: CAC01_04750.
